One subsystem of ecYeastGEM_LpH (SysBioChalmers/workshops), a genome-scale metabolic model of Saccharomyces cerevisiae S288C: 374 reactions and 25 genes (part 3 of 3).

264. TAG lipase (1-18:1, 2-18:1, 3-18:1), lipid particle (No2)
   2.2584e-05 prot_P36165 [cytoplasm] + pmet_r_3295 [lipid particle] => H+ [lipid particle] + oleate [lipid particle] + diglyceride (1-18:1, 2-18:1) [lipid particle]
   Genes: TGL4

265. TAG lipase (1-18:1, 2-18:1, 3-18:1), lipid particle (No3)
   2.2584e-05 prot_P40308 [cytoplasm] + pmet_r_3295 [lipid particle] => H+ [lipid particle] + oleate [lipid particle] + diglyceride (1-18:1, 2-18:1) [lipid particle]
   Genes: TGL3

266. TAG lipase (1-18:1, 2-18:1, 3-18:1), lipid particle (No4)
   2.2584e-05 prot_Q12043 [cytoplasm] + pmet_r_3295 [lipid particle] => H+ [lipid particle] + oleate [lipid particle] + diglyceride (1-18:1, 2-18:1) [lipid particle]
   Genes: TGL5

267. PC phospholipase A2 (1-16:0, 2-16:1), lipid particle (No1)
   H2O [lipid particle] + phosphatidylcholine (1-16:0, 2-16:1) [lipid particle] + 2.2584e-05 prot_P36165 [cytoplasm] => H+ [lipid particle] + palmitoleate [lipid particle] + 1-acylglycerophosphocholine (16:0) [lipid particle]
   Genes: TGL4

268. PC phospholipase A2 (1-16:1, 2-16:1), lipid particle (No1)
   H2O [lipid particle] + phosphatidylcholine (1-16:1, 2-16:1) [lipid particle] + 2.2584e-05 prot_P36165 [cytoplasm] => H+ [lipid particle] + palmitoleate [lipid particle] + 1-acylglycerophosphocholine (16:1) [lipid particle]
   Genes: TGL4

269. PC phospholipase A2 (1-18:0, 2-16:1), lipid particle (No1)
   H2O [lipid particle] + phosphatidylcholine (1-18:0, 2-16:1) [lipid particle] + 2.2584e-05 prot_P36165 [cytoplasm] => H+ [lipid particle] + palmitoleate [lipid particle] + 1-acylglycerophosphocholine (18:0) [lipid particle]
   Genes: TGL4

270. PC phospholipase A2 (1-18:1, 2-16:1), lipid particle (No1)
   H2O [lipid particle] + phosphatidylcholine (1-18:1, 2-16:1) [lipid particle] + 2.2584e-05 prot_P36165 [cytoplasm] => H+ [lipid particle] + palmitoleate [lipid particle] + 1-acylglycerophosphocholine (18:1) [lipid particle]
   Genes: TGL4

271. PC phospholipase A2 (1-16:0, 2-18:1), lipid particle (No1)
   H2O [lipid particle] + phosphatidylcholine (1-16:0, 2-18:1) [lipid particle] + 2.2584e-05 prot_P36165 [cytoplasm] => H+ [lipid particle] + oleate [lipid particle] + 1-acylglycerophosphocholine (16:0) [lipid particle]
   Genes: TGL4

272. PC phospholipase A2 (1-16:1, 2-18:1), lipid particle (No1)
   H2O [lipid particle] + phosphatidylcholine (1-16:1, 2-18:1) [lipid particle] + 2.2584e-05 prot_P36165 [cytoplasm] => H+ [lipid particle] + oleate [lipid particle] + 1-acylglycerophosphocholine (16:1) [lipid particle]
   Genes: TGL4

273. PC phospholipase A2 (1-18:0, 2-18:1), lipid particle (No1)
   H2O [lipid particle] + phosphatidylcholine (1-18:0, 2-18:1) [lipid particle] + 2.2584e-05 prot_P36165 [cytoplasm] => H+ [lipid particle] + oleate [lipid particle] + 1-acylglycerophosphocholine (18:0) [lipid particle]
   Genes: TGL4

274. PC phospholipase A2 (1-18:1, 2-18:1), lipid particle (No1)
   H2O [lipid particle] + phosphatidylcholine (1-18:1, 2-18:1) [lipid particle] + 2.2584e-05 prot_P36165 [cytoplasm] => H+ [lipid particle] + oleate [lipid particle] + 1-acylglycerophosphocholine (18:1) [lipid particle]
   Genes: TGL4

275. PE phospholipase A2 (1-16:0, 2-16:1), lipid particle (No1)
   H2O [lipid particle] + phosphatidylethanolamine (1-16:0, 2-16:1) [lipid particle] + 2.2584e-05 prot_P36165 [cytoplasm] => H+ [lipid particle] + palmitoleate [lipid particle] + 1-acylglycerophosphoethanolamine (16:0) [lipid particle]
   Genes: TGL4

276. PE phospholipase A2 (1-16:1, 2-16:1), lipid particle (No1)
   H2O [lipid particle] + phosphatidylethanolamine (1-16:1, 2-16:1) [lipid particle] + 2.2584e-05 prot_P36165 [cytoplasm] => H+ [lipid particle] + palmitoleate [lipid particle] + 1-acylglycerophosphoethanolamine (16:1) [lipid particle]
   Genes: TGL4

277. PE phospholipase A2 (1-18:0, 2-16:1), lipid particle (No1)
   H2O [lipid particle] + phosphatidylethanolamine (1-18:0, 2-16:1) [lipid particle] + 2.2584e-05 prot_P36165 [cytoplasm] => H+ [lipid particle] + palmitoleate [lipid particle] + 1-acylglycerophosphoethanolamine (18:0) [lipid particle]
   Genes: TGL4

278. PE phospholipase A2 (1-18:1, 2-16:1), lipid particle (No1)
   H2O [lipid particle] + phosphatidylethanolamine (1-18:1, 2-16:1) [lipid particle] + 2.2584e-05 prot_P36165 [cytoplasm] => H+ [lipid particle] + palmitoleate [lipid particle] + 1-acylglycerophosphoethanolamine (18:1) [lipid particle]
   Genes: TGL4

279. PE phospholipase A2 (1-16:0, 2-18:1), lipid particle (No1)
   H2O [lipid particle] + phosphatidylethanolamine (1-16:0, 2-18:1) [lipid particle] + 2.2584e-05 prot_P36165 [cytoplasm] => H+ [lipid particle] + oleate [lipid particle] + 1-acylglycerophosphoethanolamine (16:0) [lipid particle]
   Genes: TGL4

280. PE phospholipase A2 (1-16:1, 2-18:1), lipid particle (No1)
   H2O [lipid particle] + phosphatidylethanolamine (1-16:1, 2-18:1) [lipid particle] + 2.2584e-05 prot_P36165 [cytoplasm] => H+ [lipid particle] + oleate [lipid particle] + 1-acylglycerophosphoethanolamine (16:1) [lipid particle]
   Genes: TGL4

281. PE phospholipase A2 (1-18:0, 2-18:1), lipid particle (No1)
   H2O [lipid particle] + phosphatidylethanolamine (1-18:0, 2-18:1) [lipid particle] + 2.2584e-05 prot_P36165 [cytoplasm] => H+ [lipid particle] + oleate [lipid particle] + 1-acylglycerophosphoethanolamine (18:0) [lipid particle]
   Genes: TGL4

282. PE phospholipase A2 (1-18:1, 2-18:1), lipid particle (No1)
   H2O [lipid particle] + phosphatidylethanolamine (1-18:1, 2-18:1) [lipid particle] + 2.2584e-05 prot_P36165 [cytoplasm] => H+ [lipid particle] + oleate [lipid particle] + 1-acylglycerophosphoethanolamine (18:1) [lipid particle]
   Genes: TGL4

283. acyl-CoA:sterol acyltransferase (oleoyl-CoA:episterol), ER membrane (No1)
   oleoyl-CoA [endoplasmic reticulum membrane] + episterol [endoplasmic reticulum membrane] + 2.69e-08 prot_P25628 [cytoplasm] => CoA [endoplasmic reticulum membrane] + episteryl oleate [endoplasmic reticulum membrane]
   Genes: ARE1

284. acyl-CoA:sterol acyltransferase (oleoyl-CoA:episterol), ER membrane (reversible) (No1)
   CoA [endoplasmic reticulum membrane] + episteryl oleate [endoplasmic reticulum membrane] + 2.69e-08 prot_P25628 [cytoplasm] => oleoyl-CoA [endoplasmic reticulum membrane] + episterol [endoplasmic reticulum membrane]
   Genes: ARE1

285. acyl-CoA:sterol acyltransferase (oleoyl-CoA:ergosterol), ER membrane (arm)
   oleoyl-CoA + ergosterol => pmet_r_0127  (endoplasmic reticulum membrane)
   Genes: ARE1 or ARE2

286. acyl-CoA:sterol acyltransferase (oleoyl-CoA:ergosterol), ER membrane (No1)
   2.69e-08 prot_P25628 [cytoplasm] + pmet_r_0127 [endoplasmic reticulum membrane] => CoA [endoplasmic reticulum membrane] + ergosteryl oleate [endoplasmic reticulum membrane]
   Genes: ARE1

287. acyl-CoA:sterol acyltransferase (oleoyl-CoA:ergosterol), ER membrane (reversible) (arm)
   CoA + ergosteryl oleate => pmet_r_0127_REV  (endoplasmic reticulum membrane)
   Genes: ARE1 or ARE2

288. acyl-CoA:sterol acyltransferase (oleoyl-CoA:ergosterol), ER membrane (reversible) (No1)
   2.69e-08 prot_P25628 [cytoplasm] + pmet_r_0127_REV [endoplasmic reticulum membrane] => oleoyl-CoA [endoplasmic reticulum membrane] + ergosterol [endoplasmic reticulum membrane]
   Genes: ARE1

289. acyl-CoA:sterol acyltransferase (oleoyl-CoA:fecosterol), ER membrane (No1)
   oleoyl-CoA [endoplasmic reticulum membrane] + fecosterol [endoplasmic reticulum membrane] + 2.69e-08 prot_P25628 [cytoplasm] => CoA [endoplasmic reticulum membrane] + fecosteryl oleate [endoplasmic reticulum membrane]
   Genes: ARE1

290. acyl-CoA:sterol acyltransferase (oleoyl-CoA:fecosterol), ER membrane (reversible) (No1)
   CoA [endoplasmic reticulum membrane] + fecosteryl oleate [endoplasmic reticulum membrane] + 2.69e-08 prot_P25628 [cytoplasm] => oleoyl-CoA [endoplasmic reticulum membrane] + fecosterol [endoplasmic reticulum membrane]
   Genes: ARE1

291. acyl-CoA:sterol acyltransferase (oleoyl-CoA:lanosterol), ER membrane (No1)
   oleoyl-CoA [endoplasmic reticulum membrane] + lanosterol [endoplasmic reticulum membrane] + 2.69e-08 prot_P25628 [cytoplasm] => CoA [endoplasmic reticulum membrane] + lanosteryl oleate [endoplasmic reticulum membrane]
   Genes: ARE1

292. acyl-CoA:sterol acyltransferase (oleoyl-CoA:lanosterol), ER membrane (reversible) (No1)
   CoA [endoplasmic reticulum membrane] + lanosteryl oleate [endoplasmic reticulum membrane] + 2.69e-08 prot_P25628 [cytoplasm] => oleoyl-CoA [endoplasmic reticulum membrane] + lanosterol [endoplasmic reticulum membrane]
   Genes: ARE1

293. acyl-CoA:sterol acyltransferase (oleoyl-CoA:zymosterol), ER membrane (No1)
   oleoyl-CoA [endoplasmic reticulum membrane] + zymosterol [endoplasmic reticulum membrane] + 2.69e-08 prot_P25628 [cytoplasm] => CoA [endoplasmic reticulum membrane] + zymosteryl oleate [endoplasmic reticulum membrane]
   Genes: ARE1

294. acyl-CoA:sterol acyltransferase (oleoyl-CoA:zymosterol), ER membrane (reversible) (No1)
   CoA [endoplasmic reticulum membrane] + zymosteryl oleate [endoplasmic reticulum membrane] + 2.69e-08 prot_P25628 [cytoplasm] => oleoyl-CoA [endoplasmic reticulum membrane] + zymosterol [endoplasmic reticulum membrane]
   Genes: ARE1

295. diacylglycerol acyltransferase (1-16:0, 2-16:1, 3-18:1), ER membrane (arm)
   oleoyl-CoA + diglyceride (1-16:0, 2-16:1) => pmet_r_2392  (endoplasmic reticulum membrane)
   Genes: ARE1 or ARE2 or DGA1

296. diacylglycerol acyltransferase (1-16:0, 2-16:1, 3-18:1), ER membrane (No1)
   2.69e-08 prot_P25628 [cytoplasm] + pmet_r_2392 [endoplasmic reticulum membrane] => CoA [endoplasmic reticulum membrane] + triglyceride (1-16:0, 2-16:1, 3-18:1) [endoplasmic reticulum membrane]
   Genes: ARE1

297. diacylglycerol acyltransferase (1-16:0, 2-16:1, 3-18:1), ER membrane (No2)
   2.69e-08 prot_P53629 [cytoplasm] + pmet_r_2392 [endoplasmic reticulum membrane] => CoA [endoplasmic reticulum membrane] + triglyceride (1-16:0, 2-16:1, 3-18:1) [endoplasmic reticulum membrane]
   Genes: ARE2

298. diacylglycerol acyltransferase (1-16:0, 2-16:1, 3-18:1), ER membrane (No3)
   0.00030193 prot_Q08650 [cytoplasm] + pmet_r_2392 [endoplasmic reticulum membrane] => CoA [endoplasmic reticulum membrane] + triglyceride (1-16:0, 2-16:1, 3-18:1) [endoplasmic reticulum membrane]
   Genes: DGA1

299. diacylglycerol acyltransferase (1-16:0, 2-18:1, 3-18:1), ER membrane (arm)
   oleoyl-CoA + diglyceride (1-16:0, 2-18:1) => pmet_r_2393  (endoplasmic reticulum membrane)
   Genes: ARE1 or ARE2 or DGA1

300. diacylglycerol acyltransferase (1-16:0, 2-18:1, 3-18:1), ER membrane (No1)
   2.69e-08 prot_P25628 [cytoplasm] + pmet_r_2393 [endoplasmic reticulum membrane] => CoA [endoplasmic reticulum membrane] + triglyceride (1-16:0, 2-18:1, 3-18:1) [endoplasmic reticulum membrane]
   Genes: ARE1

301. diacylglycerol acyltransferase (1-16:0, 2-18:1, 3-18:1), ER membrane (No2)
   2.69e-08 prot_P53629 [cytoplasm] + pmet_r_2393 [endoplasmic reticulum membrane] => CoA [endoplasmic reticulum membrane] + triglyceride (1-16:0, 2-18:1, 3-18:1) [endoplasmic reticulum membrane]
   Genes: ARE2

302. diacylglycerol acyltransferase (1-16:0, 2-18:1, 3-18:1), ER membrane (No3)
   0.00030193 prot_Q08650 [cytoplasm] + pmet_r_2393 [endoplasmic reticulum membrane] => CoA [endoplasmic reticulum membrane] + triglyceride (1-16:0, 2-18:1, 3-18:1) [endoplasmic reticulum membrane]
   Genes: DGA1

303. diacylglycerol acyltransferase (1-16:1, 2-16:1, 3-18:1), ER membrane (arm)
   oleoyl-CoA + diglyceride (1-16:1, 2-16:1) => pmet_r_2394  (endoplasmic reticulum membrane)
   Genes: ARE1 or ARE2 or DGA1

304. diacylglycerol acyltransferase (1-16:1, 2-16:1, 3-18:1), ER membrane (No1)
   2.69e-08 prot_P25628 [cytoplasm] + pmet_r_2394 [endoplasmic reticulum membrane] => CoA [endoplasmic reticulum membrane] + triglyceride (1-16:1, 2-16:1, 3-18:1) [endoplasmic reticulum membrane]
   Genes: ARE1

305. diacylglycerol acyltransferase (1-16:1, 2-16:1, 3-18:1), ER membrane (No2)
   2.69e-08 prot_P53629 [cytoplasm] + pmet_r_2394 [endoplasmic reticulum membrane] => CoA [endoplasmic reticulum membrane] + triglyceride (1-16:1, 2-16:1, 3-18:1) [endoplasmic reticulum membrane]
   Genes: ARE2

306. diacylglycerol acyltransferase (1-16:1, 2-16:1, 3-18:1), ER membrane (No3)
   0.00030193 prot_Q08650 [cytoplasm] + pmet_r_2394 [endoplasmic reticulum membrane] => CoA [endoplasmic reticulum membrane] + triglyceride (1-16:1, 2-16:1, 3-18:1) [endoplasmic reticulum membrane]
   Genes: DGA1

307. diacylglycerol acyltransferase (1-16:1, 2-18:1, 3-18:1), ER membrane (arm)
   oleoyl-CoA + diglyceride (1-16:1, 2-18:1) => pmet_r_2395  (endoplasmic reticulum membrane)
   Genes: ARE1 or ARE2 or DGA1

308. diacylglycerol acyltransferase (1-16:1, 2-18:1, 3-18:1), ER membrane (No1)
   2.69e-08 prot_P25628 [cytoplasm] + pmet_r_2395 [endoplasmic reticulum membrane] => CoA [endoplasmic reticulum membrane] + triglyceride (1-16:1, 2-18:1, 3-18:1) [endoplasmic reticulum membrane]
   Genes: ARE1

309. diacylglycerol acyltransferase (1-16:1, 2-18:1, 3-18:1), ER membrane (No2)
   2.69e-08 prot_P53629 [cytoplasm] + pmet_r_2395 [endoplasmic reticulum membrane] => CoA [endoplasmic reticulum membrane] + triglyceride (1-16:1, 2-18:1, 3-18:1) [endoplasmic reticulum membrane]
   Genes: ARE2

310. diacylglycerol acyltransferase (1-16:1, 2-18:1, 3-18:1), ER membrane (No3)
   0.00030193 prot_Q08650 [cytoplasm] + pmet_r_2395 [endoplasmic reticulum membrane] => CoA [endoplasmic reticulum membrane] + triglyceride (1-16:1, 2-18:1, 3-18:1) [endoplasmic reticulum membrane]
   Genes: DGA1

311. diacylglycerol acyltransferase (1-18:0, 2-16:1, 3-18:1), ER membrane (arm)
   oleoyl-CoA + diglyceride (1-18:0, 2-16:1) => pmet_r_2396  (endoplasmic reticulum membrane)
   Genes: ARE1 or ARE2 or DGA1

312. diacylglycerol acyltransferase (1-18:0, 2-16:1, 3-18:1), ER membrane (No1)
   2.69e-08 prot_P25628 [cytoplasm] + pmet_r_2396 [endoplasmic reticulum membrane] => CoA [endoplasmic reticulum membrane] + triglyceride (1-18:0, 2-16:1, 3-18:1) [endoplasmic reticulum membrane]
   Genes: ARE1

313. diacylglycerol acyltransferase (1-18:0, 2-16:1, 3-18:1), ER membrane (No2)
   2.69e-08 prot_P53629 [cytoplasm] + pmet_r_2396 [endoplasmic reticulum membrane] => CoA [endoplasmic reticulum membrane] + triglyceride (1-18:0, 2-16:1, 3-18:1) [endoplasmic reticulum membrane]
   Genes: ARE2

314. diacylglycerol acyltransferase (1-18:0, 2-16:1, 3-18:1), ER membrane (No3)
   0.00030193 prot_Q08650 [cytoplasm] + pmet_r_2396 [endoplasmic reticulum membrane] => CoA [endoplasmic reticulum membrane] + triglyceride (1-18:0, 2-16:1, 3-18:1) [endoplasmic reticulum membrane]
   Genes: DGA1

315. diacylglycerol acyltransferase (1-18:0, 2-18:1, 3-18:1), ER membrane (arm)
   oleoyl-CoA + diglyceride (1-18:0, 2-18:1) => pmet_r_2397  (endoplasmic reticulum membrane)
   Genes: ARE1 or ARE2 or DGA1

316. diacylglycerol acyltransferase (1-18:0, 2-18:1, 3-18:1), ER membrane (No1)
   2.69e-08 prot_P25628 [cytoplasm] + pmet_r_2397 [endoplasmic reticulum membrane] => CoA [endoplasmic reticulum membrane] + triglyceride (1-18:0, 2-18:1, 3-18:1) [endoplasmic reticulum membrane]
   Genes: ARE1

317. diacylglycerol acyltransferase (1-18:0, 2-18:1, 3-18:1), ER membrane (No2)
   2.69e-08 prot_P53629 [cytoplasm] + pmet_r_2397 [endoplasmic reticulum membrane] => CoA [endoplasmic reticulum membrane] + triglyceride (1-18:0, 2-18:1, 3-18:1) [endoplasmic reticulum membrane]
   Genes: ARE2

318. diacylglycerol acyltransferase (1-18:0, 2-18:1, 3-18:1), ER membrane (No3)
   0.00030193 prot_Q08650 [cytoplasm] + pmet_r_2397 [endoplasmic reticulum membrane] => CoA [endoplasmic reticulum membrane] + triglyceride (1-18:0, 2-18:1, 3-18:1) [endoplasmic reticulum membrane]
   Genes: DGA1

319. diacylglycerol acyltransferase (1-18:1, 2-16:1, 3-18:1), ER membrane (arm)
   oleoyl-CoA + diglyceride (1-18:1, 2-16:1) => pmet_r_2398  (endoplasmic reticulum membrane)
   Genes: ARE1 or ARE2 or DGA1

320. diacylglycerol acyltransferase (1-18:1, 2-16:1, 3-18:1), ER membrane (No1)
   2.69e-08 prot_P25628 [cytoplasm] + pmet_r_2398 [endoplasmic reticulum membrane] => CoA [endoplasmic reticulum membrane] + triglyceride (1-18:1, 2-16:1, 3-18:1) [endoplasmic reticulum membrane]
   Genes: ARE1

321. diacylglycerol acyltransferase (1-18:1, 2-16:1, 3-18:1), ER membrane (No2)
   2.69e-08 prot_P53629 [cytoplasm] + pmet_r_2398 [endoplasmic reticulum membrane] => CoA [endoplasmic reticulum membrane] + triglyceride (1-18:1, 2-16:1, 3-18:1) [endoplasmic reticulum membrane]
   Genes: ARE2

322. diacylglycerol acyltransferase (1-18:1, 2-16:1, 3-18:1), ER membrane (No3)
   0.00030193 prot_Q08650 [cytoplasm] + pmet_r_2398 [endoplasmic reticulum membrane] => CoA [endoplasmic reticulum membrane] + triglyceride (1-18:1, 2-16:1, 3-18:1) [endoplasmic reticulum membrane]
   Genes: DGA1

323. diacylglycerol acyltransferase (1-18:1, 2-18:1, 3-18:1), ER membrane (arm)
   oleoyl-CoA + diglyceride (1-18:1, 2-18:1) => pmet_r_2399  (endoplasmic reticulum membrane)
   Genes: ARE1 or ARE2 or DGA1

324. diacylglycerol acyltransferase (1-18:1, 2-18:1, 3-18:1), ER membrane (No1)
   2.69e-08 prot_P25628 [cytoplasm] + pmet_r_2399 [endoplasmic reticulum membrane] => CoA [endoplasmic reticulum membrane] + triglyceride (1-18:1, 2-18:1, 3-18:1) [endoplasmic reticulum membrane]
   Genes: ARE1

325. diacylglycerol acyltransferase (1-18:1, 2-18:1, 3-18:1), ER membrane (No2)
   2.69e-08 prot_P53629 [cytoplasm] + pmet_r_2399 [endoplasmic reticulum membrane] => CoA [endoplasmic reticulum membrane] + triglyceride (1-18:1, 2-18:1, 3-18:1) [endoplasmic reticulum membrane]
   Genes: ARE2

326. diacylglycerol acyltransferase (1-18:1, 2-18:1, 3-18:1), ER membrane (No3)
   0.00030193 prot_Q08650 [cytoplasm] + pmet_r_2399 [endoplasmic reticulum membrane] => CoA [endoplasmic reticulum membrane] + triglyceride (1-18:1, 2-18:1, 3-18:1) [endoplasmic reticulum membrane]
   Genes: DGA1

327. acyl-CoA:sterol acyltransferase (palmitoleoyl-CoA:zymosterol), ER membrane (No1)
   palmitoleoyl-CoA(4-) [endoplasmic reticulum membrane] + zymosterol [endoplasmic reticulum membrane] + 2.69e-08 prot_P25628 [cytoplasm] => CoA [endoplasmic reticulum membrane] + zymosteryl palmitoleate [endoplasmic reticulum membrane]
   Genes: ARE1

328. acyl-CoA:sterol acyltransferase (palmitoleoyl-CoA:zymosterol), ER membrane (reversible) (No1)
   CoA [endoplasmic reticulum membrane] + zymosteryl palmitoleate [endoplasmic reticulum membrane] + 2.69e-08 prot_P25628 [cytoplasm] => palmitoleoyl-CoA(4-) [endoplasmic reticulum membrane] + zymosterol [endoplasmic reticulum membrane]
   Genes: ARE1

329. acyl-CoA:sterol acyltransferase (palmitoleoyl-CoA:episterol), ER membrane (No1)
   palmitoleoyl-CoA(4-) [endoplasmic reticulum membrane] + episterol [endoplasmic reticulum membrane] + 2.69e-08 prot_P25628 [cytoplasm] => CoA [endoplasmic reticulum membrane] + episteryl palmitoleate [endoplasmic reticulum membrane]
   Genes: ARE1

330. acyl-CoA:sterol acyltransferase (palmitoleoyl-CoA:episterol), ER membrane (reversible) (No1)
   CoA [endoplasmic reticulum membrane] + episteryl palmitoleate [endoplasmic reticulum membrane] + 2.69e-08 prot_P25628 [cytoplasm] => palmitoleoyl-CoA(4-) [endoplasmic reticulum membrane] + episterol [endoplasmic reticulum membrane]
   Genes: ARE1

331. acyl-CoA:sterol acyltransferase (palmitoleoyl-CoA:ergosterol), ER membrane (arm)
   palmitoleoyl-CoA(4-) + ergosterol => pmet_r_0132  (endoplasmic reticulum membrane)
   Genes: ARE1 or ARE2

332. acyl-CoA:sterol acyltransferase (palmitoleoyl-CoA:ergosterol), ER membrane (No1)
   2.69e-08 prot_P25628 [cytoplasm] + pmet_r_0132 [endoplasmic reticulum membrane] => CoA [endoplasmic reticulum membrane] + ergosteryl palmitoleate [endoplasmic reticulum membrane]
   Genes: ARE1

333. acyl-CoA:sterol acyltransferase (palmitoleoyl-CoA:ergosterol), ER membrane (reversible) (arm)
   CoA + ergosteryl palmitoleate => pmet_r_0132_REV  (endoplasmic reticulum membrane)
   Genes: ARE1 or ARE2

334. acyl-CoA:sterol acyltransferase (palmitoleoyl-CoA:ergosterol), ER membrane (reversible) (No1)
   2.69e-08 prot_P25628 [cytoplasm] + pmet_r_0132_REV [endoplasmic reticulum membrane] => palmitoleoyl-CoA(4-) [endoplasmic reticulum membrane] + ergosterol [endoplasmic reticulum membrane]
   Genes: ARE1

335. acyl-CoA:sterol acyltransferase (palmitoleoyl-CoA:fecosterol), ER membrane (No1)
   palmitoleoyl-CoA(4-) [endoplasmic reticulum membrane] + fecosterol [endoplasmic reticulum membrane] + 2.69e-08 prot_P25628 [cytoplasm] => CoA [endoplasmic reticulum membrane] + fecosteryl palmitoleate [endoplasmic reticulum membrane]
   Genes: ARE1

336. acyl-CoA:sterol acyltransferase (palmitoleoyl-CoA:fecosterol), ER membrane (reversible) (No1)
   CoA [endoplasmic reticulum membrane] + fecosteryl palmitoleate [endoplasmic reticulum membrane] + 2.69e-08 prot_P25628 [cytoplasm] => palmitoleoyl-CoA(4-) [endoplasmic reticulum membrane] + fecosterol [endoplasmic reticulum membrane]
   Genes: ARE1

337. acyl-CoA:sterol acyltransferase (palmitoleoyl-CoA:lanosterol), ER membrane (No1)
   palmitoleoyl-CoA(4-) [endoplasmic reticulum membrane] + lanosterol [endoplasmic reticulum membrane] + 2.69e-08 prot_P25628 [cytoplasm] => CoA [endoplasmic reticulum membrane] + lanosteryl palmitoleate [endoplasmic reticulum membrane]
   Genes: ARE1

338. acyl-CoA:sterol acyltransferase (palmitoleoyl-CoA:lanosterol), ER membrane (reversible) (No1)
   CoA [endoplasmic reticulum membrane] + lanosteryl palmitoleate [endoplasmic reticulum membrane] + 2.69e-08 prot_P25628 [cytoplasm] => palmitoleoyl-CoA(4-) [endoplasmic reticulum membrane] + lanosterol [endoplasmic reticulum membrane]
   Genes: ARE1

339. diacylglycerol acyltransferase (1-16:0, 2-16:1, 3-16:1), ER membrane (arm)
   palmitoleoyl-CoA(4-) + diglyceride (1-16:0, 2-16:1) => pmet_r_2376  (endoplasmic reticulum membrane)
   Genes: ARE1 or ARE2 or DGA1

340. diacylglycerol acyltransferase (1-16:0, 2-16:1, 3-16:1), ER membrane (No1)
   2.69e-08 prot_P25628 [cytoplasm] + pmet_r_2376 [endoplasmic reticulum membrane] => CoA [endoplasmic reticulum membrane] + triglyceride (1-16:0, 2-16:1, 3-16:1) [endoplasmic reticulum membrane]
   Genes: ARE1

341. diacylglycerol acyltransferase (1-16:0, 2-16:1, 3-16:1), ER membrane (No2)
   2.69e-08 prot_P53629 [cytoplasm] + pmet_r_2376 [endoplasmic reticulum membrane] => CoA [endoplasmic reticulum membrane] + triglyceride (1-16:0, 2-16:1, 3-16:1) [endoplasmic reticulum membrane]
   Genes: ARE2

342. diacylglycerol acyltransferase (1-16:0, 2-16:1, 3-16:1), ER membrane (No3)
   0.00030193 prot_Q08650 [cytoplasm] + pmet_r_2376 [endoplasmic reticulum membrane] => CoA [endoplasmic reticulum membrane] + triglyceride (1-16:0, 2-16:1, 3-16:1) [endoplasmic reticulum membrane]
   Genes: DGA1

343. diacylglycerol acyltransferase (1-16:0, 2-18:1, 3-16:1), ER membrane (arm)
   palmitoleoyl-CoA(4-) + diglyceride (1-16:0, 2-18:1) => pmet_r_2377  (endoplasmic reticulum membrane)
   Genes: ARE1 or ARE2 or DGA1

344. diacylglycerol acyltransferase (1-16:0, 2-18:1, 3-16:1), ER membrane (No1)
   2.69e-08 prot_P25628 [cytoplasm] + pmet_r_2377 [endoplasmic reticulum membrane] => CoA [endoplasmic reticulum membrane] + triglyceride (1-16:0, 2-18:1, 3-16:1) [endoplasmic reticulum membrane]
   Genes: ARE1

345. diacylglycerol acyltransferase (1-16:0, 2-18:1, 3-16:1), ER membrane (No2)
   2.69e-08 prot_P53629 [cytoplasm] + pmet_r_2377 [endoplasmic reticulum membrane] => CoA [endoplasmic reticulum membrane] + triglyceride (1-16:0, 2-18:1, 3-16:1) [endoplasmic reticulum membrane]
   Genes: ARE2

346. diacylglycerol acyltransferase (1-16:0, 2-18:1, 3-16:1), ER membrane (No3)
   0.00030193 prot_Q08650 [cytoplasm] + pmet_r_2377 [endoplasmic reticulum membrane] => CoA [endoplasmic reticulum membrane] + triglyceride (1-16:0, 2-18:1, 3-16:1) [endoplasmic reticulum membrane]
   Genes: DGA1

347. diacylglycerol acyltransferase (1-16:1, 2-16:1, 3-16:1), ER membrane (arm)
   palmitoleoyl-CoA(4-) + diglyceride (1-16:1, 2-16:1) => pmet_r_2378  (endoplasmic reticulum membrane)
   Genes: ARE1 or ARE2 or DGA1

348. diacylglycerol acyltransferase (1-16:1, 2-16:1, 3-16:1), ER membrane (No1)
   2.69e-08 prot_P25628 [cytoplasm] + pmet_r_2378 [endoplasmic reticulum membrane] => CoA [endoplasmic reticulum membrane] + triglyceride (1-16:1, 2-16:1, 3-16:1) [endoplasmic reticulum membrane]
   Genes: ARE1

349. diacylglycerol acyltransferase (1-16:1, 2-16:1, 3-16:1), ER membrane (No2)
   2.69e-08 prot_P53629 [cytoplasm] + pmet_r_2378 [endoplasmic reticulum membrane] => CoA [endoplasmic reticulum membrane] + triglyceride (1-16:1, 2-16:1, 3-16:1) [endoplasmic reticulum membrane]
   Genes: ARE2

350. diacylglycerol acyltransferase (1-16:1, 2-16:1, 3-16:1), ER membrane (No3)
   0.00030193 prot_Q08650 [cytoplasm] + pmet_r_2378 [endoplasmic reticulum membrane] => CoA [endoplasmic reticulum membrane] + triglyceride (1-16:1, 2-16:1, 3-16:1) [endoplasmic reticulum membrane]
   Genes: DGA1

351. diacylglycerol acyltransferase (1-16:1, 2-18:1, 3-16:1), ER membrane (arm)
   palmitoleoyl-CoA(4-) + diglyceride (1-16:1, 2-18:1) => pmet_r_2379  (endoplasmic reticulum membrane)
   Genes: ARE1 or ARE2 or DGA1

352. diacylglycerol acyltransferase (1-16:1, 2-18:1, 3-16:1), ER membrane (No1)
   2.69e-08 prot_P25628 [cytoplasm] + pmet_r_2379 [endoplasmic reticulum membrane] => CoA [endoplasmic reticulum membrane] + triglyceride (1-16:1, 2-18:1, 3-16:1) [endoplasmic reticulum membrane]
   Genes: ARE1

353. diacylglycerol acyltransferase (1-16:1, 2-18:1, 3-16:1), ER membrane (No2)
   2.69e-08 prot_P53629 [cytoplasm] + pmet_r_2379 [endoplasmic reticulum membrane] => CoA [endoplasmic reticulum membrane] + triglyceride (1-16:1, 2-18:1, 3-16:1) [endoplasmic reticulum membrane]
   Genes: ARE2

354. diacylglycerol acyltransferase (1-16:1, 2-18:1, 3-16:1), ER membrane (No3)
   0.00030193 prot_Q08650 [cytoplasm] + pmet_r_2379 [endoplasmic reticulum membrane] => CoA [endoplasmic reticulum membrane] + triglyceride (1-16:1, 2-18:1, 3-16:1) [endoplasmic reticulum membrane]
   Genes: DGA1

355. diacylglycerol acyltransferase (1-18:0, 2-16:1, 3-16:1), ER membrane (arm)
   palmitoleoyl-CoA(4-) + diglyceride (1-18:0, 2-16:1) => pmet_r_2380  (endoplasmic reticulum membrane)
   Genes: ARE1 or ARE2 or DGA1

356. diacylglycerol acyltransferase (1-18:0, 2-16:1, 3-16:1), ER membrane (No1)
   2.69e-08 prot_P25628 [cytoplasm] + pmet_r_2380 [endoplasmic reticulum membrane] => CoA [endoplasmic reticulum membrane] + triglyceride (1-18:0, 2-16:1, 3-16:1) [endoplasmic reticulum membrane]
   Genes: ARE1

357. diacylglycerol acyltransferase (1-18:0, 2-16:1, 3-16:1), ER membrane (No2)
   2.69e-08 prot_P53629 [cytoplasm] + pmet_r_2380 [endoplasmic reticulum membrane] => CoA [endoplasmic reticulum membrane] + triglyceride (1-18:0, 2-16:1, 3-16:1) [endoplasmic reticulum membrane]
   Genes: ARE2

358. diacylglycerol acyltransferase (1-18:0, 2-16:1, 3-16:1), ER membrane (No3)
   0.00030193 prot_Q08650 [cytoplasm] + pmet_r_2380 [endoplasmic reticulum membrane] => CoA [endoplasmic reticulum membrane] + triglyceride (1-18:0, 2-16:1, 3-16:1) [endoplasmic reticulum membrane]
   Genes: DGA1

359. diacylglycerol acyltransferase (1-18:0, 2-18:1, 3-16:1), ER membrane (arm)
   palmitoleoyl-CoA(4-) + diglyceride (1-18:0, 2-18:1) => pmet_r_2381  (endoplasmic reticulum membrane)
   Genes: ARE1 or ARE2 or DGA1

360. diacylglycerol acyltransferase (1-18:0, 2-18:1, 3-16:1), ER membrane (No1)
   2.69e-08 prot_P25628 [cytoplasm] + pmet_r_2381 [endoplasmic reticulum membrane] => CoA [endoplasmic reticulum membrane] + triglyceride (1-18:0, 2-18:1, 3-16:1) [endoplasmic reticulum membrane]
   Genes: ARE1

361. diacylglycerol acyltransferase (1-18:0, 2-18:1, 3-16:1), ER membrane (No2)
   2.69e-08 prot_P53629 [cytoplasm] + pmet_r_2381 [endoplasmic reticulum membrane] => CoA [endoplasmic reticulum membrane] + triglyceride (1-18:0, 2-18:1, 3-16:1) [endoplasmic reticulum membrane]
   Genes: ARE2

362. diacylglycerol acyltransferase (1-18:0, 2-18:1, 3-16:1), ER membrane (No3)
   0.00030193 prot_Q08650 [cytoplasm] + pmet_r_2381 [endoplasmic reticulum membrane] => CoA [endoplasmic reticulum membrane] + triglyceride (1-18:0, 2-18:1, 3-16:1) [endoplasmic reticulum membrane]
   Genes: DGA1

363. diacylglycerol acyltransferase (1-18:1, 2-16:1, 3-16:1), ER membrane (arm)
   palmitoleoyl-CoA(4-) + diglyceride (1-18:1, 2-16:1) => pmet_r_2382  (endoplasmic reticulum membrane)
   Genes: ARE1 or ARE2 or DGA1

364. diacylglycerol acyltransferase (1-18:1, 2-16:1, 3-16:1), ER membrane (No1)
   2.69e-08 prot_P25628 [cytoplasm] + pmet_r_2382 [endoplasmic reticulum membrane] => CoA [endoplasmic reticulum membrane] + triglyceride (1-18:1, 2-16:1, 3-16:1) [endoplasmic reticulum membrane]
   Genes: ARE1

365. diacylglycerol acyltransferase (1-18:1, 2-16:1, 3-16:1), ER membrane (No2)
   2.69e-08 prot_P53629 [cytoplasm] + pmet_r_2382 [endoplasmic reticulum membrane] => CoA [endoplasmic reticulum membrane] + triglyceride (1-18:1, 2-16:1, 3-16:1) [endoplasmic reticulum membrane]
   Genes: ARE2

366. diacylglycerol acyltransferase (1-18:1, 2-16:1, 3-16:1), ER membrane (No3)
   0.00030193 prot_Q08650 [cytoplasm] + pmet_r_2382 [endoplasmic reticulum membrane] => CoA [endoplasmic reticulum membrane] + triglyceride (1-18:1, 2-16:1, 3-16:1) [endoplasmic reticulum membrane]
   Genes: DGA1

367. diacylglycerol acyltransferase (1-18:1, 2-18:1, 3-16:1), ER membrane (arm)
   palmitoleoyl-CoA(4-) + diglyceride (1-18:1, 2-18:1) => pmet_r_2383  (endoplasmic reticulum membrane)
   Genes: ARE1 or ARE2 or DGA1

368. diacylglycerol acyltransferase (1-18:1, 2-18:1, 3-16:1), ER membrane (No1)
   2.69e-08 prot_P25628 [cytoplasm] + pmet_r_2383 [endoplasmic reticulum membrane] => CoA [endoplasmic reticulum membrane] + triglyceride (1-18:1, 2-18:1, 3-16:1) [endoplasmic reticulum membrane]
   Genes: ARE1

369. diacylglycerol acyltransferase (1-18:1, 2-18:1, 3-16:1), ER membrane (No2)
   2.69e-08 prot_P53629 [cytoplasm] + pmet_r_2383 [endoplasmic reticulum membrane] => CoA [endoplasmic reticulum membrane] + triglyceride (1-18:1, 2-18:1, 3-16:1) [endoplasmic reticulum membrane]
   Genes: ARE2

370. diacylglycerol acyltransferase (1-18:1, 2-18:1, 3-16:1), ER membrane (No3)
   0.00030193 prot_Q08650 [cytoplasm] + pmet_r_2383 [endoplasmic reticulum membrane] => CoA [endoplasmic reticulum membrane] + triglyceride (1-18:1, 2-18:1, 3-16:1) [endoplasmic reticulum membrane]
   Genes: DGA1

371. acyl-CoA:sterol acyltransferase (palmitoleoyl-CoA:ergosterol), ER membrane (reversible) (No2)
   2.69e-08 prot_P53629 [cytoplasm] + pmet_r_0132_REV [endoplasmic reticulum membrane] => palmitoleoyl-CoA(4-) [endoplasmic reticulum membrane] + ergosterol [endoplasmic reticulum membrane]
   Genes: ARE2

372. acyl-CoA:sterol acyltransferase (palmitoleoyl-CoA:ergosterol), ER membrane (No2)
   2.69e-08 prot_P53629 [cytoplasm] + pmet_r_0132 [endoplasmic reticulum membrane] => CoA [endoplasmic reticulum membrane] + ergosteryl palmitoleate [endoplasmic reticulum membrane]
   Genes: ARE2

373. acyl-CoA:sterol acyltransferase (oleoyl-CoA:ergosterol), ER membrane (reversible) (No2)
   2.69e-08 prot_P53629 [cytoplasm] + pmet_r_0127_REV [endoplasmic reticulum membrane] => oleoyl-CoA [endoplasmic reticulum membrane] + ergosterol [endoplasmic reticulum membrane]
   Genes: ARE2

374. acyl-CoA:sterol acyltransferase (oleoyl-CoA:ergosterol), ER membrane (No2)
   pmet_r_0127 [endoplasmic reticulum membrane] + 2.69e-08 prot_P53629 [cytoplasm] => CoA [endoplasmic reticulum membrane] + ergosteryl oleate [endoplasmic reticulum membrane]
   Genes: ARE2

Subsystem: Steroid biosynthesis